Cardiolipin Biosynthesis CL(i-13:0/a-17:0/i-21:0/i-22:0) (SMP0056196, PW057114)

Organism: Homo sapiens
Category: Disease

Description
Cardiolipin (CL) is an important component of the inner mitochondrial membrane where it constitutes about 20% of the total lipid composition. It is essential for the optimal function of numerous enzymes that are involved in mitochondrial energy metabolism. (Wikipedia) Cardiolipin biosynthesis occurs mainly in the mitochondria, but there also exists an alternative synthesis route for CDP-diacylglycerol that takes place in the endoplasmic reticulum. This second route may supplement this pathway. All membrane-localized enzymes are coloured dark green in the image. First, dihydroxyacetone phosphate (or glycerone phosphate) from glycolysis is used by the cytosolic enzyme glycerol-3-phosphate dehydrogenase [NAD(+)] to synthesize sn-glycerol 3-phosphate. Second, the mitochondrial outer membrane enzyme glycerol-3-phosphate acyltransferase esterifies an acyl-group to the sn-1 position of sn-glycerol 3-phosphate to form 1-acyl-sn-glycerol 3-phosphate (lysophosphatidic acid or LPA). Third, the enzyme 1-acyl-sn-glycerol-3-phosphate acyltransferase converts LPA into phosphatidic acid (PA or 1,2-diacyl-sn-glycerol 3-phosphate) by esterifying an acyl-group to the sn-2 position of the glycerol backbone. PA is then transferred to the inner mitochondrial membrane to continue cardiolipin synthesis. Fourth, magnesium-dependent phosphatidate cytidylyltransferase catalyzes the conversion of PA into CDP-diacylglycerol. Fifth, CDP-diacylglycerol--glycerol-3-phosphate 3-phosphatidyltransferase synthesizes phosphatidylglycerophosphate (PGP). Sixth, phosphatidylglycerophosphatase and protein-tyrosine phosphatase dephosphorylates PGP to form phosphatidylglycerol (PG). Last, cardiolipin synthase catalyzes the synthesis of cardiolipin by transferring a phosphatidyl group from a second CDP-diacylglycerol to PG. It requires a divalent metal cation cofactor. Newly synthesized cardiolipins undergo remodeling, a process carried out by the enzyme tafazzin. A mutated tafazzin gene disrupts this post-synthetic remodeling and causes Barth syndrome (BTHS), an X-linked human disease (PMID: 16973164). BTHS patients seem to lack acyl specificity and consequently, many potential cardiolipin species can exist (PMID: 16226238).

Reactions
1. NADH + Dihydroxyacetone phosphate + Hydrogen Ion => NAD + Glycerol 3-phosphate; catalyst: Glycerol-3-phosphate dehydrogenase [NAD(+)], cytoplasmic (GPD1)
2. Isotridecanoyl-CoA + Glycerol 3-phosphate => Coenzyme A + LPA(i-13:0/0:0); catalyst: Glycerol-3-phosphate acyltransferase 1, mitochondrial (GPAM)
3. Anteisoheptadecanoyl-CoA + LPA(i-13:0/0:0) => Coenzyme A + PA(i-13:0/a-17:0); catalyst: 1-acyl-sn-glycerol-3-phosphate acyltransferase epsilon (AGPAT5)
4. Cytidine triphosphate + PA(i-13:0/a-17:0) => CDP-DG(i-13:0/a-17:0) + Pyrophosphate; catalyst: Phosphatidate cytidylyltransferase 2 (CDS2); EC 2.7.7.41
5. CDP-DG(i-13:0/a-17:0) + Glycerol 3-phosphate => Cytidine monophosphate + PGP(i-13:0/a-17:0); catalyst: CDP-diacylglycerol--glycerol-3-phosphate 3-phosphatidyltransferase, mitochondrial (PGS1); EC 2.7.8.5
6. Water + PGP(i-13:0/a-17:0) => PG(i-13:0/a-17:0) + Phosphate; catalyst: Phosphatidylglycerophosphatase and protein-tyrosine phosphatase 1 (PTPMT1)
7. CDP-DG(i-21:0/i-22:0) + PG(i-13:0/a-17:0) => Cytidine monophosphate + CL(i-13:0/a-17:0/i-21:0/i-22:0); catalyst: Cardiolipin synthase (CRLS1)

Linked pathways
Glycolysis via Dihydroxyacetone phosphate

Proteins
Phosphatidate cytidylyltransferase 2 (CDS2, O95674); Cardiolipin synthase (CRLS1, Q9UJA2); CDP-diacylglycerol--glycerol-3-phosphate 3-phosphatidyltransferase, mitochondrial (PGS1, Q32NB8); Glycerol-3-phosphate acyltransferase 1, mitochondrial (GPAM, Q9HCL2); Glycerol-3-phosphate dehydrogenase [NAD(+)], cytoplasmic (GPD1, P21695); Phosphatidylglycerophosphatase and protein-tyrosine phosphatase 1 (PTPMT1, Q8WUK0); 1-acyl-sn-glycerol-3-phosphate acyltransferase epsilon (AGPAT5, Q9NUQ2)

Metabolites
Anteisoheptadecanoyl-CoA; CDP-DG(i-13:0/a-17:0); CDP-DG(i-21:0/i-22:0); CL(i-13:0/a-17:0/i-21:0/i-22:0); Coenzyme A; Cytidine monophosphate; Cytidine triphosphate; Dihydroxyacetone phosphate; Glycerol 3-phosphate; Hydrogen Ion; Isotridecanoyl-CoA; LPA(i-13:0/0:0); NAD; NADH; PA(i-13:0/a-17:0); PG(i-13:0/a-17:0); PGP(i-13:0/a-17:0); Phosphate; Pyrophosphate; Water

References
PMID 16678169, PMID 21173190, PMID 22409430, PMID 18238778, PMID 16460752, PMID 24549054, PMID 7772607, PMID 14702039, PMID 17974005